AGORA2 Escherichia coli O104 H4 str GOS2: Propanoate metabolism
Organism: Escherichia coli O104 H4 str GOS2
17 reactions and 30 genes.

- 2-Hydroxybutyrate + NAD+ <-> 2-Oxobutanoate + H+ + NADH in the cytosol. 2-Hydroxybutyrate:NAD+ Oxidoreductase (EC 1.1.1.27), encoded by IQC_RS0112170. Rhea 36374; KEGG R01000; MetaNetX MNXR94796.
- 2-Oxobutanoate + CoA -> Formate + Propanoyl-CoA in the cytosol. 2-Oxobutanoate formate lyase (EC 2.3.1.54), encoded by (IQC_RS0103390 or IQC_RS0114775 or IQC_RS0115520) or IQC_RS0115520. MetaNetX MNXR3938.
- H+ + NADPH + acryloyl-CoA(4-) <-> NADP+ + Propanoyl-CoA in the cytosol. Acylyl-CoA reductase, encoded by WP_001281381.1.
- H2O + Oxaloacetate + Propanoyl-CoA -> 2-methylcitrate(3-) + CoA + H+ in the cytosol. 2-Methylcitrate Synthase (EC 2.3.3.5), encoded by (WP_001285908.1 or IQC_RS0105025) or IQC_RS0100445. Rhea 23783; KEGG R00931; MetaNetX MNXR101417.
- 2-methylcitrate(3-) -> (Z)-but-2-ene-1,2,3-tricarboxylate + H2O in the cytosol. 2-methylcitrate dehydratase (EC 4.2.1.79), encoded by WP_001275861.1 or IQC_RS0105020. MetaNetX MNXR33677.
- (Z)-but-2-ene-1,2,3-tricarboxylate + H2O -> (2S,3R)-3-hydroxybutane-1,2,3-tricarboxylate in the cytosol. 2-methylisocitrate dehydratase (EC 4.2.1.99), no gene assigned.
- (2S,3R)-3-hydroxybutane-1,2,3-tricarboxylate <-> Pyruvate + Succinate in the cytosol. methylisocitrate lyase (EC 4.1.3.30), encoded by WP_000052202.1 or IQC_RS0105030. MetaNetX MNXR3442.
- Malonyl-CoA + Pyruvate <-> Acetyl-CoA + Oxaloacetate in the cytosol. Malonyl CoA pyruvate carboxytransferase, encoded by WP_000013042.1 or IQC_RS0101985. MetaNetX MNXR14578.
- (S)-methylmalonyl-CoA(5-) + Pyruvate <-> Oxaloacetate + Propanoyl-CoA in the cytosol. S 2 Methyl 3 oxopropanoyl CoA pyruvate carboxyltransferase, encoded by WP_000013042.1 or IQC_RS0101985. MetaNetX MNXR84576.
- choloyl-CoA(4-) + Propanoyl-CoA <-> 3alpha,7alpha,12alpha-trihydroxy-24-oxo-5beta-cholestan-26-oyl-CoA(4-) + CoA in the cytosol. Propanoyl-CoA:acetyl-CoA C-acyltransferase, encoded by WP_001386606.1 or IQC_RS0104980.
- phosphate + Propanoyl-CoA -> CoA + Propanoyl phosphate in the cytosol. Phosphate acetyltransferase (EC 2.3.1.8), encoded by WP_000086722.1 or IQC_RS0106810. MetaNetX MNXR4501.
- ADP + Propanoyl phosphate <-> ATP + Propionate in the cytosol. Propionate kinase (EC 2.7.2.1), encoded by (WP_000095707.1 or IQC_RS0106815 or IQC_RS0115525) or IQC_RS0115525 or IQC_RS0115525. MetaNetX MNXR4375.
- ATP + CoA + Propionate -> ADP + phosphate + Propanoyl-CoA in the cytosol. Acetate Coenzyme A Ligase (ADP-Forming) (EC 6.2.1.13), encoded by IQC_RS0105015 and (WP_000078239.1 or IQC_RS0100125). MetaNetX MNXR95221.
- ATP + CoA + Propionate -> AMP + Propanoyl-CoA + Diphosphate in the cytosol. Acetyl Coenzyme A Synthase (Propionate) (EC 6.2.1.17), encoded by IQC_RS0105015. MetaNetX MNXR95222.
- 3-hydroxypropionate + NAD+ <-> H+ + 3-oxopropanoate + NADH in the cytosol. 3-Hydroxypropionate Dehydrogenase (EC 1.1.1.59), encoded by IQC_RS0124690. MetaNetX MNXR161.
- CoA + 3-oxopropanoate + NADP+ <-> H+ + Malonyl-CoA + NADPH in the cytosol. 3-Oxopropanoate:NADP+ oxidoreductase (decarboxylating, CoA-acetylating), encoded by WP_000799956.1 or IQC_RS0110035 or WP_001289162.1. MetaNetX MNXR8994.
- Acetoacetate + ATP + CoA -> Acetoacetyl-CoA + AMP + Diphosphate in the cytosol. Acetoacetyl Coenzyme A:Acetate Coa-Transferase (EC 6.2.1.16), encoded by (WP_001295492.1 or IQC_RS0118245) and unknown gene. Rhea 16120; KEGG R01357; MetaNetX MNXR95136.